Glycine, serine and threonine metabolism in Helicobacter pylori (strain F57)
Subsystem of Path2Models BMID000000142779, a genome-scale metabolic model of Helicobacter pylori (strain F57). It holds 15 reactions and 13 genes.
The model assigns no subsystems; reactions are grouped by the KEGG pathway of their KEGG reaction, so a group may be only a fragment of its pathway. Arrows are two-way because the pipeline did not curate directions.

1. 3-Phospho-D-glycerate:NAD+ 2-oxidoreductase (MNXR4184_i), EC 1.1.1.95
   H(+) + NADH(2-) + 3-phospho-hydroxypyruvate <=> 3-phospho-D-glycerate + NAD(+)  (intracellular)
   Genes: HPF57_1020
   KEGG R01513

2. 2-Phospho-D-glycerate 2,3-phosphomutase (MNXR4195_i), EC 5.4.2.1, 5.4.2.4
   3-phospho-D-glycerate <=> 2-phospho-D-glycerate  (intracellular)
   Genes: HPF57_0983
   KEGG R01518

3. L-Homoserine:NAD+ oxidoreductase (MNXR3044_i), EC 1.1.1.3
   H(+) + NADH(2-) + L-aspartate 4-semialdehyde <=> L-homoserine zwitterion + NAD(+)  (intracellular)
   Genes: HPF57_0845
   KEGG R01773

4. ATP:L-homoserine O-phosphotransferase (MNXR3047_i), EC 2.7.1.39
   H(+) + O-phosphonato-L-homoserine(2-) + ADP <=> ATP + L-homoserine zwitterion  (intracellular)
   Genes: HPF57_0449
   KEGG R01771

5. L-homoserine:NADP+ oxidoreductase (MNXR3045_i), EC 1.1.1.3
   H(+) + L-aspartate 4-semialdehyde + NADPH <=> L-homoserine zwitterion + NADP(+)  (intracellular)
   Genes: HPF57_0845
   KEGG R01775

6. L-Aspartate-4-semialdehyde:NADP+ oxidoreductase (phosphorylating) (MNXR832_i), EC 1.2.1.11
   H(+) + 4-phosphonato-L-aspartic acid(2-) + NADPH <=> L-aspartate 4-semialdehyde + NADP(+) + phosphate  (intracellular)
   Genes: HPF57_1152
   KEGG R02291

7. ATP:L-aspartate 4-phosphotransferase (MNXR861_i), EC 2.7.2.4
   ATP + L-aspartate(1-) <=> 4-phosphonato-L-aspartic acid(2-) + ADP  (intracellular)
   Genes: HPF57_1188
   KEGG R00480

8. O-phospho-L-serine phosphohydrolase (MNXR4486_i), EC 3.1.3.2, 3.1.3.26, 3.1.3.3, 3.1.3.8
   H2O + O-phospho-L-serine <=> L-serine + phosphate  (intracellular)
   Genes: HPF57_0675
   KEGG R00582

9. 5,10-Methylenetetrahydrofolate:glycine hydroxymethyltransferase (MNXR2619_i), EC 2.1.2.1
   (6R)-5,10-methylenetetrahydrofolate + H2O + glycine <=> L-serine + (6S)-5,6,7,8-tetrahydrofolate  (intracellular)
   Genes: HPF57_0202
   KEGG R00945

10. L-serine ammonia-lyase (MNXR4812_i), EC 4.2.1.13, 4.3.1.15, 4.3.1.17, 4.3.1.19
   NH4(+) + pyruvate <=> L-serine  (intracellular)
   Genes: HPF57_0152
   KEGG R00220

11. CDP-diacylglycerol:L-serine 3-phosphatidyltransferase (MNXR58187_i), EC 2.7.8.8
   H(+) + CMP + 3-sn-phosphatidyl-L-serine <=> a CDP-diacylglycerol + L-serine  (intracellular)
   Genes: HPF57_0429
   KEGG R01800

12. L-serine hydro-lyase [adding 1-C-(indol-3-yl)glycerol 3-phosphate; L-tryptophan and glyceraldehyde-3-phosphate-forming] (MNXR5139_i), EC 4.2.1.20
   H2O + D-glyceraldehyde 3-phosphate + L-tryptophan zwitterion <=> L-serine + (1S,2R)-1-C-(indol-3-yl)glycerol 3-phosphate(2-)  (intracellular)
   Genes: HPF57_1236 or HPF57_1237
   KEGG R02722

13. L-Serine:glyoxylate aminotransferase (MNXR5465_i), EC 2.6.1.45
   L-serine + glyoxylate <=> glycine + 3-hydroxypyruvate  (intracellular)
   Genes: HPF57_0202
   KEGG R00588

14. S-aminomethyldihydrolipoylprotein:(6S)-tetrahydrofolate aminomethyltransferase (ammonia-forming) (MNXR55550_i), EC 2.1.2.10
   NH4(+) + dihydrolipoylprotein + (6R)-5,10-methylenetetrahydrofolate <=> (6S)-5,6,7,8-tetrahydrofolate + S(8)-aminomethyldihydrolipoylprotein  (intracellular)
   Genes: HPF57_0202
   KEGG R04125

15. O-phospho-L-homoserine phosphate-lyase (adding water;L-threonine-forming) (MNXR5064_i), EC 4.2.3.1, 4.2.99.2
   O-phosphonato-L-homoserine(2-) + H2O <=> L-threonine zwitterion + phosphate  (intracellular)
   Genes: HPF57_0137
   KEGG R01466

Genes: HPF57_0983, HPF57_1020, HPF57_1188, HPF57_0675, HPF57_0202, HPF57_0137, HPF57_1152, HPF57_0152, HPF57_0449, HPF57_0845, HPF57_0429, HPF57_1236, HPF57_1237